# Metabolic pathways - Brucella sp. 2002734562 (part 4 of 8)
KEGG pathway bru01100
Organism: Brucella sp. 2002734562 (Prokaryotes > Bacteria > Alphaproteobacteria > Brucella)
The steps and any description are KEGG's general ones. This genome's genes are matched to them by orthology.

## Heme biosynthesis, plants and bacteria, glutamate => heme (module M00121, partly present)
6) Hydroxymethylbilane <=> Uroporphyrinogen III. Hydroxymethylbilane <=> Uroporphyrinogen III + H2O (R03165, EC 4.2.1.75). Catalysed by uroporphyrinogen-III synthase: BFS01_08995.
7) Uroporphyrinogen III <=> Coproporphyrinogen III. Uroporphyrinogen III <=> Coproporphyrinogen III + 4 CO2 (R03197, EC 4.1.1.37). Catalysed by uroporphyrinogen decarboxylase: BFS01_09840.
8) Coproporphyrinogen III <=> Protoporphyrinogen IX. Coproporphyrinogen III + Oxygen <=> Protoporphyrinogen IX + 2 CO2 + 2 H2O (R03220, EC 1.3.3.3). Catalysed by coproporphyrinogen III oxidase: BFS01_07445. Alternatively: Coproporphyrinogen III + 2 S-Adenosyl-L-methionine <=> Protoporphyrinogen IX + 2 CO2 + 2 L-Methionine + 2 5'-Deoxyadenosine (R06895, EC 1.3.98.3). Catalysed by oxygen-independent coproporphyrinogen III oxidase: BFS01_03215, BFS01_15890.
9) Protoporphyrinogen IX <=> Protoporphyrin. Protoporphyrinogen IX + 3 Acceptor <=> Protoporphyrin + 3 Reduced acceptor (R12605, EC 1.3.99.-). Catalysed by protoporphyrinogen IX oxidase: BFS01_09835.
10) Protoporphyrin <=> Heme. Protoporphyrin + Fe2+ <=> Heme + 2 H+ (R00310, EC 4.98.1.1). Catalysed by protoporphyrin/coproporphyrin ferrochelatase: BFS01_10765.

## Cobalamin biosynthesis, aerobic, uroporphyrinogen III => precorrin 2 => cobyrinate a,c-diamide (module M00925, partly present)
1) Uroporphyrinogen III <=> Precorrin 2. Reaction R03194 (BFS01_00830, BFS01_06280), as in step 1 of module M00924.
2) Precorrin 2 <=> Precorrin 3A. S-Adenosyl-L-methionine + Precorrin 2 <=> S-Adenosyl-L-homocysteine + Precorrin 3A + H+ (R03948, EC 2.1.1.130). Catalysed by precorrin-2/cobalt-factor-2 C20-methyltransferase: BFS01_06225.
3) Precorrin 3A <=> Precorrin 3B. Precorrin 3A + Oxygen + NADH + H+ <=> Precorrin 3B + NAD+ + H2O (R05217, EC 1.14.13.83). Catalysed by precorrin-3B synthase: BFS01_06215.
4) Precorrin 3B <=> Precorrin 4. S-Adenosyl-L-methionine + Precorrin 3B <=> S-Adenosyl-L-homocysteine + Precorrin 4 (R05180, EC 2.1.1.131). Catalysed by precorrin-3B C17-methyltransferase / cobalt-factor III methyltransferase: BFS01_06300; cobalt-precorrin 5A hydrolase / cobalt-factor III methyltransferase / precorrin-3B C17-methyltransferase: BFS01_06230.
5) Precorrin 4 <=> Precorrin 5. S-Adenosyl-L-methionine + Precorrin 4 <=> S-Adenosyl-L-homocysteine + Precorrin 5 (R05181, EC 2.1.1.133). Catalysed by precorrin-4/cobalt-precorrin-4 C11-methyltransferase: BFS01_06295.
6) Precorrin 5 <=> Precorrin 6X. Reaction R05219. No gene is listed for this step.
7) Precorrin 6X <=> Precorrin 6Y. Precorrin 6Y + NADP+ <=> Precorrin 6X + NADPH + H+ (R05150, EC 1.3.1.54). Catalysed by precorrin-6A/cobalt-precorrin-6A reductase: BFS01_06290.
8) Precorrin 6Y <=> Precorrin 8X. 2 S-Adenosyl-L-methionine + Precorrin 6Y <=> 2 S-Adenosyl-L-homocysteine + Precorrin 8X + CO2 (R05149, EC 2.1.1.132). Catalysed by precorrin-6B C5,15-methyltransferase / cobalt-precorrin-6B C5,C15-methyltransferase: BFS01_06210.
9) Precorrin 8X <=> Hydrogenobyrinate (R05177, EC 5.4.99.61). Catalysed by precorrin-8X/cobalt-precorrin-8 methylmutase: BFS01_06220.
10) Hydrogenobyrinate <=> Hydrogenobyrinate a,c diamide. Hydrogenobyrinate + 2 L-Glutamine + 2 ATP + 2 H2O <=> Hydrogenobyrinate a,c diamide + 2 Orthophosphate + 2 L-Glutamate + 2 ADP (R05224, EC 6.3.5.9). Catalysed by cobyrinic acid a,c-diamide synthase: BFS01_06275.
11) Hydrogenobyrinate a,c diamide <=> Cob(II)yrinate a,c diamide. Hydrogenobyrinate a,c diamide + Cobalt ion + ATP + H2O <=> Cob(II)yrinate a,c diamide + Orthophosphate + ADP + H+ (R05227, EC 6.6.1.2). Catalysed by cobaltochelatase CobN: BFS01_06325; cobaltochelatase CobS: BFS01_09630; cobaltochelatase CobT: BFS01_09625.

## KDO2-lipid A biosynthesis, Raetz pathway, LpxL-LpxM type (module M00060, partly present)
1) UDP-N-acetyl-alpha-D-glucosamine <=> UDP-3-O-(3-hydroxytetradecanoyl)-N-acetylglucosamine. (3R)-3-Hydroxytetradecanoyl-[acyl-carrier protein] + UDP-N-acetyl-alpha-D-glucosamine <=> Acyl-carrier protein + UDP-3-O-(3-hydroxytetradecanoyl)-N-acetylglucosamine (R04567, EC 2.3.1.129). Catalysed by UDP-N-acetylglucosamine acyltransferase: BFS01_05590.
2) UDP-3-O-(3-hydroxytetradecanoyl)-N-acetylglucosamine <=> UDP-3-O-(3-hydroxytetradecanoyl)-D-glucosamine. UDP-3-O-(3-hydroxytetradecanoyl)-N-acetylglucosamine + H2O <=> UDP-3-O-(3-hydroxytetradecanoyl)-D-glucosamine + Acetate (R04587, EC 3.5.1.108). Catalysed by UDP-3-O-[3-hydroxymyristoyl] N-acetylglucosamine deacetylase: BFS01_06860.
3) UDP-3-O-(3-hydroxytetradecanoyl)-D-glucosamine <=> UDP-2,3-bis(3-hydroxytetradecanoyl)glucosamine. UDP-3-O-(3-hydroxytetradecanoyl)-D-glucosamine + (3R)-3-Hydroxytetradecanoyl-[acyl-carrier protein] <=> UDP-2,3-bis(3-hydroxytetradecanoyl)glucosamine + Acyl-carrier protein (R04550, EC 2.3.1.191). Catalysed by UDP-3-O-[3-hydroxymyristoyl] glucosamine N-acyltransferase: BFS01_05600.
4) UDP-2,3-bis(3-hydroxytetradecanoyl)glucosamine <=> Lipid X. UDP-2,3-bis(3-hydroxytetradecanoyl)glucosamine + H2O <=> UMP + Lipid X (R04549, EC 3.6.1.54). Catalysed by UDP-2,3-diacylglucosamine hydrolase: BFS01_05585.
5) UDP-2,3-bis(3-hydroxytetradecanoyl)glucosamine + Lipid X <=> Lipid A disaccharide. UDP-2,3-bis(3-hydroxytetradecanoyl)glucosamine + Lipid X <=> UDP + Lipid A disaccharide (R04606, EC 2.4.1.182). Catalysed by lipid-A-disaccharide synthase: BFS01_05580.
6) Lipid A disaccharide <=> 2,3,2'3'-Tetrakis(3-hydroxytetradecanoyl)-D-glucosaminyl-1,6-beta-D-glucosamine 1,4'-bisphosphate. ATP + Lipid A disaccharide <=> ADP + 2,3,2'3'-Tetrakis(3-hydroxytetradecanoyl)-D-glucosaminyl-1,6-beta-D-glucosamine 1,4'-bisphosphate (R04657, EC 2.7.1.130). Catalysed by tetraacyldisaccharide 4'-kinase: BFS01_11405.
7) 2,3,2'3'-Tetrakis(3-hydroxytetradecanoyl)-D-glucosaminyl-1,6-beta-D-glucosamine 1,4'-bisphosphate <=> 3-Deoxy-D-manno-octulosonyl-lipid IV(A). 2,3,2'3'-Tetrakis(3-hydroxytetradecanoyl)-D-glucosaminyl-1,6-beta-D-glucosamine 1,4'-bisphosphate + CMP-3-deoxy-D-manno-octulosonate <=> 3-Deoxy-D-manno-octulosonyl-lipid IV(A) + CMP (R04658, EC 2.4.99.12). Catalysed by 3-deoxy-D-manno-octulosonic-acid transferase: BFS01_11400.
8) 3-Deoxy-D-manno-octulosonyl-lipid IV(A) <=> KDO2-lipid IVA. 3-Deoxy-D-manno-octulosonyl-lipid IV(A) + CMP-3-deoxy-D-manno-octulosonate <=> KDO2-lipid IVA + CMP (R05074, EC 2.4.99.13). Catalysed by 3-deoxy-D-manno-octulosonic-acid transferase: BFS01_11400.
9) KDO2-lipid IVA <=> Lauroyl-KDO2-lipid IV(A). Dodecanoyl-[acyl-carrier protein] + KDO2-lipid IVA <=> Lauroyl-KDO2-lipid IV(A) + Acyl-carrier protein (R05146, EC 2.3.1.241). Catalysed by Kdo2-lipid IVA lauroyltransferase/acyltransferase: BFS01_04130.
10) Lauroyl-KDO2-lipid IV(A) <=> KDO2-lipid A. Reaction R05075. No gene is listed for this step.

## Cobalamin biosynthesis, cobyrinate a,c-diamide => cobalamin (module M00122, partly present)
1) Cob(II)yrinate a,c diamide <=> Adenosyl cobyrinate a,c diamide. 2 ATP + 2 Cob(II)yrinate a,c diamide + [Reduced NADPH---hemoprotein reductase] <=> 2 Triphosphate + 2 Adenosyl cobyrinate a,c diamide + [Oxidized NADPH---hemoprotein reductase] (R12184, EC 2.5.1.17). Catalysed by cob(I)alamin adenosyltransferase: BFS01_09410; cob(I)alamin adenosyltransferase: BFS01_06320.
2) Adenosyl cobyrinate a,c diamide <=> Adenosyl cobyrinate hexaamide. Adenosyl cobyrinate a,c diamide + 4 L-Glutamine + 4 ATP + 4 H2O <=> Adenosyl cobyrinate hexaamide + 4 L-Glutamate + 4 Orthophosphate + 4 ADP (R05225, EC 6.3.5.10). Catalysed by adenosylcobyric acid synthase: BFS01_06350.
3) Adenosyl cobyrinate hexaamide <=> Adenosyl cobinamide. ATP + Adenosyl cobyrinate hexaamide + (R)-1-Aminopropan-2-ol <=> ADP + Orthophosphate + Adenosyl cobinamide (R07302, EC 6.3.1.10). Catalysed by cobalamin biosynthesis protein CobC: BFS01_06270; adenosylcobinamide-phosphate synthase: BFS01_06265.
4) Adenosyl cobinamide <=> Adenosyl cobinamide phosphate. Adenosyl cobinamide + ATP <=> Adenosyl cobinamide phosphate + ADP (R05221, EC 2.7.1.156). Catalysed by adenosylcobinamide kinase / adenosylcobinamide-phosphate guanylyltransferase: BFS01_06335. Alternatively: Adenosyl cobinamide + GTP <=> Adenosyl cobinamide phosphate + GDP (R06558, EC 2.7.1.156). Catalysed by adenosylcobinamide kinase / adenosylcobinamide-phosphate guanylyltransferase: BFS01_06335.
* Alternative to steps 3-4: Adenosyl cobyrinate hexaamide <=> Adenosyl cobinamide phosphate. Adenosyl cobyrinate hexaamide + D-1-Aminopropan-2-ol O-phosphate + ATP <=> Adenosyl cobinamide phosphate + ADP + Orthophosphate (R06529, EC 6.3.1.10). Catalysed by cobalamin biosynthesis protein CobC: BFS01_06270; adenosylcobinamide-phosphate synthase: BFS01_06265.
5) Adenosyl cobinamide phosphate <=> Adenosine-GDP-cobinamide. Adenosyl cobinamide phosphate + GTP <=> Adenosine-GDP-cobinamide + Diphosphate (R05222, EC 2.7.7.62). Catalysed by adenosylcobinamide kinase / adenosylcobinamide-phosphate guanylyltransferase: BFS01_06335.
6) New starting compound: Dimethylbenzimidazole <=> N1-(5-Phospho-alpha-D-ribosyl)-5,6-dimethylbenzimidazole. Nicotinate D-ribonucleotide + Dimethylbenzimidazole <=> Nicotinate + N1-(5-Phospho-alpha-D-ribosyl)-5,6-dimethylbenzimidazole + H+ (R04148, EC 2.4.2.21). Catalysed by nicotinate-nucleotide--dimethylbenzimidazole phosphoribosyltransferase: BFS01_04210.
7) N1-(5-Phospho-alpha-D-ribosyl)-5,6-dimethylbenzimidazole <=> alpha-Ribazole. Reaction R04594. No gene is listed for this step.
8) Adenosine-GDP-cobinamide + alpha-Ribazole <=> Cobamide coenzyme. Cobamide coenzyme + GMP <=> Adenosine-GDP-cobinamide + alpha-Ribazole (R05223, EC 2.7.8.26). Catalysed by adenosylcobinamide-GDP ribazoletransferase: BFS01_04205.

## Riboflavin biosynthesis, plants and bacteria, GTP => riboflavin/FMN/FAD (module M00125, partly present)
1) GTP <=> 2,5-Diamino-6-(5-phospho-D-ribosylamino)pyrimidin-4(3H)-one. GTP + 4 H2O <=> Formate + 2,5-Diamino-6-(5-phospho-D-ribosylamino)pyrimidin-4(3H)-one + 2 Orthophosphate (R00425, EC 3.5.4.25). Catalysed by 3,4-dihydroxy 2-butanone 4-phosphate synthase / GTP cyclohydrolase II: BFS01_02150.
2) 2,5-Diamino-6-(5-phospho-D-ribosylamino)pyrimidin-4(3H)-one <=> 5-Amino-6-(5'-phosphoribosylamino)uracil. 2,5-Diamino-6-(5-phospho-D-ribosylamino)pyrimidin-4(3H)-one + H2O <=> 5-Amino-6-(5'-phosphoribosylamino)uracil + Ammonia (R03459, EC 3.5.4.26). Catalysed by diaminohydroxyphosphoribosylaminopyrimidine deaminase / 5-amino-6-(5-phosphoribosylamino)uracil reductase: BFS01_03735.
3) 5-Amino-6-(5'-phosphoribosylamino)uracil <=> 5-Amino-6-(5'-phospho-D-ribitylamino)uracil. 5-Amino-6-(5'-phospho-D-ribitylamino)uracil + NADP+ <=> 5-Amino-6-(5'-phosphoribosylamino)uracil + NADPH + H+ (R03458, EC 1.1.1.193). Catalysed by diaminohydroxyphosphoribosylaminopyrimidine deaminase / 5-amino-6-(5-phosphoribosylamino)uracil reductase: BFS01_03735.
4) 5-Amino-6-(5'-phospho-D-ribitylamino)uracil <=> 5-Amino-6-(1-D-ribitylamino)uracil. Reaction R07280. No gene is listed for this step.
5) New starting compound: D-Ribulose 5-phosphate <=> L-3,4-Dihydroxybutan-2-one 4-phosphate. D-Ribulose 5-phosphate <=> L-3,4-Dihydroxybutan-2-one 4-phosphate + Formate (R07281, EC 4.1.99.12). Catalysed by 3,4-dihydroxy 2-butanone 4-phosphate synthase / GTP cyclohydrolase II: BFS01_02150.
6) 5-Amino-6-(1-D-ribitylamino)uracil + L-3,4-Dihydroxybutan-2-one 4-phosphate <=> 6,7-Dimethyl-8-(D-ribityl)lumazine. 5-Amino-6-(1-D-ribitylamino)uracil + L-3,4-Dihydroxybutan-2-one 4-phosphate <=> 6,7-Dimethyl-8-(D-ribityl)lumazine + 2 H2O + Orthophosphate (R04457, EC 2.5.1.78). Catalysed by 6,7-dimethyl-8-ribityllumazine synthase: BFS01_03745, BFS01_12980.
7) 6,7-Dimethyl-8-(D-ribityl)lumazine <=> Riboflavin. 2 6,7-Dimethyl-8-(D-ribityl)lumazine <=> Riboflavin + 5-Amino-6-(1-D-ribitylamino)uracil (R00066, EC 2.5.1.9). Catalysed by riboflavin synthase: BFS01_03740.
8) Riboflavin <=> FMN. ATP + Riboflavin <=> ADP + FMN (R00549, EC 2.7.1.26). Catalysed by riboflavin kinase / FMN adenylyltransferase: BFS01_11320.
9) FMN <=> FAD. ATP + FMN <=> Diphosphate + FAD (R00161, EC 2.7.7.2). Catalysed by riboflavin kinase / FMN adenylyltransferase: BFS01_11320.

## Methionine biosynthesis, aspartate => homoserine => methionine (module M00017, partly present)
1) L-Aspartate <=> 4-Phospho-L-aspartate. Reaction R00480 (BFS01_08930), as in step 1 of module M00016.
2) 4-Phospho-L-aspartate <=> L-Aspartate 4-semialdehyde. Reaction R02291 (BFS01_12070), as in step 2 of module M00016.
3) L-Aspartate 4-semialdehyde <=> L-Homoserine. Reaction R01773 (BFS01_06155), as in step 3 of module M00018. Alternatively: Reaction R01775 (BFS01_06155), as in step 3 of module M00018.
4) L-Homoserine <=> O-Succinyl-L-homoserine. Succinyl-CoA + L-Homoserine <=> CoA + O-Succinyl-L-homoserine (R01777, EC 2.3.1.46). Catalysed by homoserine O-succinyltransferase/O-acetyltransferase: BFS01_13935.
5) O-Succinyl-L-homoserine <=> L-Cystathionine. Reaction R03260. No gene is listed for this step.
6) From the product of step 3: L-Homoserine <=> O-Phospho-L-homoserine. Reaction R01771 (BFS01_02370), as in step 4 of module M00018.
7) O-Phospho-L-homoserine <=> L-Cystathionine. Reaction R13363. No gene is listed for this step.
8) L-Cystathionine <=> L-Homocysteine. L-Cystathionine + H2O <=> L-Homocysteine + Ammonia + Pyruvate (R01286, EC 4.4.1.13). Catalysed by cysteine-S-conjugate beta-lyase: BFS01_03610.
9) L-Homocysteine <=> L-Methionine. 5-Methyltetrahydrofolate + L-Homocysteine <=> Tetrahydrofolate + L-Methionine (R00946, EC 2.1.1.13). Catalysed by 5-methyltetrahydrofolate--homocysteine methyltransferase: BFS01_00875.

## Pimeloyl-ACP biosynthesis, BioC-BioH pathway, malonyl-ACP => pimeloyl-ACP (module M00572, partly present)
1) Malonyl-[acyl-carrier protein] <=> Malonyl-[acp] methyl ester. Reaction R09543. No gene is listed for this step.
2) Malonyl-[acp] methyl ester <=> 3-Ketoglutaryl-[acp] methyl ester. Malonyl-[acp] methyl ester + Malonyl-[acyl-carrier protein] <=> 3-Ketoglutaryl-[acp] methyl ester + CO2 + Acyl-carrier protein (R10115, EC 2.3.1.179, 2.3.1.41). Catalysed by 3-oxoacyl-[acyl-carrier-protein] synthase I: BFS01_10350; 3-oxoacyl-[acyl-carrier-protein] synthase II: BFS01_02295, BFS01_04140, BFS01_04145.
3) 3-Ketoglutaryl-[acp] methyl ester <=> 3-Hydroxyglutaryl-[acp] methyl ester. 3-Ketoglutaryl-[acp] methyl ester + NADPH + H+ <=> 3-Hydroxyglutaryl-[acp] methyl ester + NADP+ (R10116, EC 1.1.1.100). Catalysed by 3-oxoacyl-[acyl-carrier protein] reductase: BFS01_02285, BFS01_10555, fabG, BFS01_14275.
4) 3-Hydroxyglutaryl-[acp] methyl ester <=> Enoylglutaryl-[acp] methyl ester. 3-Hydroxyglutaryl-[acp] methyl ester <=> Enoylglutaryl-[acp] methyl ester + H2O (R10117, EC 4.2.1.59). Catalysed by 3-hydroxyacyl-[acyl-carrier-protein] dehydratase: BFS01_05595.
5) Enoylglutaryl-[acp] methyl ester <=> Glutaryl-[acp] methyl ester. Enoylglutaryl-[acp] methyl ester + NADPH + H+ <=> Glutaryl-[acp] methyl ester + NADP+ (R10118, EC 1.3.1.10). Catalysed by enoyl-[acyl-carrier protein] reductase I: BFS01_02110, BFS01_10345.
6) Glutaryl-[acp] methyl ester <=> 3-Ketopimeloyl-[acp] methyl ester. Glutaryl-[acp] methyl ester + Malonyl-[acyl-carrier protein] <=> 3-Ketopimeloyl-[acp] methyl ester + CO2 + Acyl-carrier protein (R10119, EC 2.3.1.179, 2.3.1.41). Catalysed by 3-oxoacyl-[acyl-carrier-protein] synthase I: BFS01_10350; 3-oxoacyl-[acyl-carrier-protein] synthase II: BFS01_02295, BFS01_04140, BFS01_04145.
7) 3-Ketopimeloyl-[acp] methyl ester <=> 3-Hydroxypimeloyl-[acp] methyl ester. 3-Ketopimeloyl-[acp] methyl ester + NADPH + H+ <=> 3-Hydroxypimeloyl-[acp] methyl ester + NADP+ (R10120, EC 1.1.1.100). Catalysed by 3-oxoacyl-[acyl-carrier protein] reductase: BFS01_02285, BFS01_10555, fabG, BFS01_14275.
8) 3-Hydroxypimeloyl-[acp] methyl ester <=> Enoylpimeloyl-[acp] methyl ester. 3-Hydroxypimeloyl-[acp] methyl ester <=> Enoylpimeloyl-[acp] methyl ester + H2O (R10121, EC 4.2.1.59). Catalysed by 3-hydroxyacyl-[acyl-carrier-protein] dehydratase: BFS01_05595.
9) Enoylpimeloyl-[acp] methyl ester <=> Pimeloyl-[acyl-carrier protein] methyl ester. Enoylpimeloyl-[acp] methyl ester + NADPH + H+ <=> Pimeloyl-[acyl-carrier protein] methyl ester + NADP+ (R10122, EC 1.3.1.10). Catalysed by enoyl-[acyl-carrier protein] reductase I: BFS01_02110, BFS01_10345.
10) Pimeloyl-[acyl-carrier protein] methyl ester <=> Pimeloyl-[acyl-carrier protein]. Reaction R09725. No gene is listed for this step.

## C5 isoprenoid biosynthesis, non-mevalonate pathway (module M00096, partly present)
1) D-Glyceraldehyde 3-phosphate + Pyruvate <=> 1-Deoxy-D-xylulose 5-phosphate. Pyruvate + D-Glyceraldehyde 3-phosphate <=> 1-Deoxy-D-xylulose 5-phosphate + CO2 (R05636, EC 2.2.1.7). Catalysed by 1-deoxy-D-xylulose-5-phosphate synthase: BFS01_02185.
2) 1-Deoxy-D-xylulose 5-phosphate <=> 2-C-Methyl-D-erythritol 4-phosphate. Reaction R05688. No gene is listed for this step.
3) 2-C-Methyl-D-erythritol 4-phosphate <=> 4-(Cytidine 5'-diphospho)-2-C-methyl-D-erythritol. 2-C-Methyl-D-erythritol 4-phosphate + CTP <=> 4-(Cytidine 5'-diphospho)-2-C-methyl-D-erythritol + Diphosphate (R05633, EC 2.7.7.60). Catalysed by 2-C-methyl-D-erythritol 4-phosphate cytidylyltransferase / 2-C-methyl-D-erythritol 2,4-cyclodiphosphate synthase: ispDF (BFS01_05445).
4) 4-(Cytidine 5'-diphospho)-2-C-methyl-D-erythritol <=> 2-Phospho-4-(cytidine 5'-diphospho)-2-C-methyl-D-erythritol. 4-(Cytidine 5'-diphospho)-2-C-methyl-D-erythritol + ATP <=> 2-Phospho-4-(cytidine 5'-diphospho)-2-C-methyl-D-erythritol + ADP (R05634, EC 2.7.1.148). Catalysed by 4-diphosphocytidyl-2-C-methyl-D-erythritol kinase: BFS01_02000.
5) 2-Phospho-4-(cytidine 5'-diphospho)-2-C-methyl-D-erythritol <=> 2-C-Methyl-D-erythritol 2,4-cyclodiphosphate. 2-Phospho-4-(cytidine 5'-diphospho)-2-C-methyl-D-erythritol <=> 2-C-Methyl-D-erythritol 2,4-cyclodiphosphate + CMP (R05637, EC 4.6.1.12). Catalysed by 2-C-methyl-D-erythritol 4-phosphate cytidylyltransferase / 2-C-methyl-D-erythritol 2,4-cyclodiphosphate synthase: ispDF.
6) 2-C-Methyl-D-erythritol 2,4-cyclodiphosphate <=> 1-Hydroxy-2-methyl-2-butenyl 4-diphosphate. 2-C-Methyl-D-erythritol 2,4-cyclodiphosphate + 2 Reduced ferredoxin <=> 1-Hydroxy-2-methyl-2-butenyl 4-diphosphate + H2O + 2 Oxidized ferredoxin (R08689, EC 1.17.7.1). Catalysed by (E)-4-hydroxy-3-methylbut-2-enyl-diphosphate synthase: BFS01_08500. Alternatively: 1-Hydroxy-2-methyl-2-butenyl 4-diphosphate + H2O + Oxidized flavodoxin <=> 2-C-Methyl-D-erythritol 2,4-cyclodiphosphate + Reduced flavodoxin (R10859, EC 1.17.7.3). Catalysed by (E)-4-hydroxy-3-methylbut-2-enyl-diphosphate synthase: BFS01_08500.
7) 1-Hydroxy-2-methyl-2-butenyl 4-diphosphate <=> Isopentenyl diphosphate. 1-Hydroxy-2-methyl-2-butenyl 4-diphosphate + 2 Reduced ferredoxin + 2 H+ <=> Isopentenyl diphosphate + 2 Oxidized ferredoxin + H2O (R05884, EC 1.17.7.4). Catalysed by 4-hydroxy-3-methylbut-2-en-1-yl diphosphate reductase: BFS01_02365.
8) Isopentenyl diphosphate <=> Dimethylallyl diphosphate. Reaction R01123. No gene is listed for this step.

## Ubiquinone biosynthesis, O2-independent, prokaryotes, chorismate (+ polyprenyl-PP) => ubiquinol (module M00989, partly present)
1) Chorismate <=> 4-Hydroxybenzoate. Reaction R01302. No gene is listed for this step.
2) 4-Hydroxybenzoate + all-trans-Polyprenyl diphosphate <=> 4-Hydroxy-3-polyprenylbenzoate. all-trans-Polyprenyl diphosphate + 4-Hydroxybenzoate <=> 4-Hydroxy-3-polyprenylbenzoate + Diphosphate (R05000, EC 2.5.1.39). Catalysed by 4-hydroxybenzoate polyprenyltransferase: BFS01_02090.
3) 4-Hydroxy-3-polyprenylbenzoate <=> 2-Polyprenylphenol. 2-Polyprenylphenol + CO2 <=> 4-Hydroxy-3-polyprenylbenzoate (R04985, EC 4.1.1.98). Catalysed by 4-hydroxy-3-polyprenylbenzoate decarboxylase: BFS01_14650; flavin prenyltransferase: BFS01_14645.
4) 2-Polyprenylphenol <=> 2-Polyprenyl-6-hydroxyphenol. 2-Polyprenylphenol + Prephenate + Acceptor <=> 2-Polyprenyl-6-hydroxyphenol + Phenylpyruvate + CO2 + Reduced acceptor (R13439, EC 1.97.1.15). Catalysed by 2-(all-trans-polyprenyl)phenol 6-hydroxylase (prephenate) UbiU: BFS01_14665; 2-(all-trans-polyprenyl)phenol 6-hydroxylase (prephenate) UbiV: BFS01_14670.
5) 2-Polyprenyl-6-hydroxyphenol <=> 2-Polyprenyl-6-methoxyphenol. 2-Polyprenyl-6-hydroxyphenol + S-Adenosyl-L-methionine <=> 2-Polyprenyl-6-methoxyphenol + S-Adenosyl-L-homocysteine (R08769, EC 2.1.1.222). Catalysed by 2-polyprenyl-6-hydroxyphenyl methylase / 3-demethylubiquinone-9 3-methyltransferase: BFS01_08935.
6) 2-Polyprenyl-6-methoxyphenol <=> 2-Methoxy-6-all-trans-polyprenyl-1,4-benzoquinol. 2-Polyprenyl-6-methoxyphenol + Prephenate + Acceptor <=> 2-Methoxy-6-all-trans-polyprenyl-1,4-benzoquinol + Phenylpyruvate + CO2 + Reduced acceptor (R13440, EC 1.97.1.15). Catalysed by 2-(all-trans-polyprenyl)phenol 6-hydroxylase (prephenate) UbiU: BFS01_14665; 2-(all-trans-polyprenyl)phenol 6-hydroxylase (prephenate) UbiV: BFS01_14670.
7) 2-Methoxy-6-all-trans-polyprenyl-1,4-benzoquinol <=> 5-Methoxy-2-methyl-3-(all-trans-polyprenyl)benzene-1,4-diol. S-Adenosyl-L-methionine + 2-Methoxy-6-all-trans-polyprenyl-1,4-benzoquinol <=> S-Adenosyl-L-homocysteine + 5-Methoxy-2-methyl-3-(all-trans-polyprenyl)benzene-1,4-diol (R09737, EC 2.1.1.201). Catalysed by demethylmenaquinone methyltransferase / 2-methoxy-6-polyprenyl-1,4-benzoquinol methylase: BFS01_15205.
8) 5-Methoxy-2-methyl-3-(all-trans-polyprenyl)benzene-1,4-diol <=> 3-Demethylubiquinol. 5-Methoxy-2-methyl-3-(all-trans-polyprenyl)benzene-1,4-diol + Prephenate + Acceptor <=> 3-Demethylubiquinol + Phenylpyruvate + CO2 + Reduced acceptor (R13441, EC 1.97.1.15). Catalysed by 2-(all-trans-polyprenyl)phenol 6-hydroxylase (prephenate) UbiU: BFS01_14665; 2-(all-trans-polyprenyl)phenol 6-hydroxylase (prephenate) UbiV: BFS01_14670.
9) 3-Demethylubiquinol <=> Ubiquinol. S-Adenosyl-L-methionine + 3-Demethylubiquinol <=> S-Adenosyl-L-homocysteine + Ubiquinol (R12657, EC 2.1.1.64). Catalysed by 2-polyprenyl-6-hydroxyphenyl methylase / 3-demethylubiquinone-9 3-methyltransferase: BFS01_08935.

## De novo pyrimidine biosynthesis, glutamine (+ PRPP) => UMP (module M00051, partly present)
1) L-Glutamine <=> Carbamoyl phosphate. 2 ATP + L-Glutamine + HCO3- + H2O <=> 2 ADP + Orthophosphate + L-Glutamate + Carbamoyl phosphate (R00575, EC 6.3.5.5). Catalysed by carbamoyl-phosphate synthase large subunit: BFS01_07165; carbamoyl-phosphate synthase small subunit: BFS01_07145.
2) Carbamoyl phosphate <=> N-Carbamoyl-L-aspartate. Carbamoyl phosphate + L-Aspartate <=> Orthophosphate + N-Carbamoyl-L-aspartate (R01397, EC 2.1.3.2). Catalysed by aspartate carbamoyltransferase catalytic subunit: BFS01_13410.
3) N-Carbamoyl-L-aspartate <=> (S)-Dihydroorotate. (S)-Dihydroorotate + H2O <=> N-Carbamoyl-L-aspartate (R01993, EC 3.5.2.3). Catalysed by dihydroorotase: BFS01_03275, BFS01_13405.
4) (S)-Dihydroorotate <=> Orotate. (S)-Dihydroorotate + Quinone <=> Orotate + Hydroquinone (R01868, EC 1.3.5.2). Catalysed by dihydroorotate dehydrogenase: BFS01_01630.
5) Orotate + 5-Phospho-alpha-D-ribose 1-diphosphate <=> Orotidine 5'-phosphate. Orotidine 5'-phosphate + Diphosphate <=> Orotate + 5-Phospho-alpha-D-ribose 1-diphosphate (R01870, EC 2.4.2.10). Catalysed by orotate phosphoribosyltransferase: BFS01_03205.
6) Orotidine 5'-phosphate <=> UMP. Orotidine 5'-phosphate <=> UMP + CO2 (R00965, EC 4.1.1.23). Catalysed by orotidine-5'-phosphate decarboxylase: BFS01_10145.

## Adenine ribonucleotide degradation, AMP => Urate (module M00958, partly present)
1) AMP <=> IMP. Reaction R00181. No gene is listed for this step.
2) IMP <=> Inosine. IMP + H2O <=> Inosine + Orthophosphate (R01126, EC 3.1.3.5). Catalysed by 5'/3'-nucleotidase: BFS01_04300.
3) From the substrate of step 1: AMP <=> Adenosine. AMP + H2O <=> Adenosine + Orthophosphate (R00183, EC 3.1.3.5). Catalysed by 5'/3'-nucleotidase: BFS01_04300.
4) Adenosine <=> Inosine. Adenosine + H2O <=> Inosine + Ammonia (R01560, EC 3.5.4.4). Catalysed by purine-nucleoside/S-methyl-5'-thioadenosine phosphorylase / adenosine deaminase: BFS01_07345.
5) Inosine <=> Hypoxanthine. Inosine + Orthophosphate <=> Hypoxanthine + alpha-D-Ribose 1-phosphate (R01863, EC 2.4.2.1). Catalysed by purine-nucleoside/S-methyl-5'-thioadenosine phosphorylase / adenosine deaminase: BFS01_07345.
6) Hypoxanthine <=> Xanthine. Hypoxanthine + NAD+ + H2O <=> Xanthine + NADH + H+ (R01768, EC 1.17.1.4). Catalysed by xanthine dehydrogenase small subunit: BFS01_01800.
7) Xanthine <=> Urate. Xanthine + NAD+ + H2O <=> Urate + NADH + H+ (R02103, EC 1.17.1.4). Catalysed by xanthine dehydrogenase small subunit: BFS01_01800.

## Pyridoxal phosphate biosynthesis, erythrose-4P => pyridoxal-P (module M00124, partly present)
1) D-Erythrose 4-phosphate <=> 4-Phospho-D-erythronate. Reaction R01825. No gene is listed for this step.
2) 4-Phospho-D-erythronate <=> 2-Oxo-3-hydroxy-4-phosphobutanoate. Reaction R04210. No gene is listed for this step.
3) 2-Oxo-3-hydroxy-4-phosphobutanoate <=> O-Phospho-4-hydroxy-L-threonine. O-Phospho-4-hydroxy-L-threonine + 2-Oxoglutarate <=> 2-Oxo-3-hydroxy-4-phosphobutanoate + L-Glutamate (R05085, EC 2.6.1.52). Catalysed by phosphoserine aminotransferase: BFS01_08105.
4) O-Phospho-4-hydroxy-L-threonine <=> 2-Amino-3-oxo-4-phosphonooxybutyrate. O-Phospho-4-hydroxy-L-threonine + NAD+ <=> 2-Amino-3-oxo-4-phosphonooxybutyrate + NADH + H+ (R05681, EC 1.1.1.262). Catalysed by 4-hydroxythreonine-4-phosphate dehydrogenase: BFS01_03340.
5) 2-Amino-3-oxo-4-phosphonooxybutyrate <=> 3-Amino-2-oxopropyl phosphate. 2-Amino-3-oxo-4-phosphonooxybutyrate <=> 3-Amino-2-oxopropyl phosphate + CO2 (R07406, EC 1.1.1.262). Catalysed by 4-hydroxythreonine-4-phosphate dehydrogenase: BFS01_03340.
6) 3-Amino-2-oxopropyl phosphate <=> Pyridoxine phosphate. 3-Amino-2-oxopropyl phosphate + 1-Deoxy-D-xylulose 5-phosphate <=> Pyridoxine phosphate + Orthophosphate + 2 H2O (R05838, EC 2.6.99.2). Catalysed by pyridoxine 5-phosphate synthase: BFS01_06675.
7) Pyridoxine phosphate <=> Pyridoxal phosphate. Pyridoxine phosphate + Oxygen <=> Hydrogen peroxide + Pyridoxal phosphate (R00278, EC 1.4.3.5). Catalysed by pyridoxamine 5'-phosphate oxidase: BFS01_02095.

## Betaine degradation, bacteria, betaine => pyruvate (module M00975, partly present)
1) Betaine <=> N,N-Dimethylglycine. Betaine + NADH + H+ + Oxygen <=> N,N-Dimethylglycine + NAD+ + Formaldehyde + H2O (R13016, EC 1.14.13.251). Catalysed by glycine betaine monooxygenase A: BFS01_07035; glycine betaine monooxygenase B: BFS01_07040.
2) N,N-Dimethylglycine <=> Sarcosine. Reaction R01564 or R01565 or R13028. No gene is listed for this step.
3) Sarcosine <=> Glycine. Sarcosine + H2O + Oxygen <=> Glycine + Formaldehyde + Hydrogen peroxide (R00610, EC 1.5.3.1). Catalysed by sarcosine oxidase, subunit alpha: BFS01_01075, BFS01_01080, BFS01_01085; sarcosine oxidase, subunit beta: BFS01_01065; sarcosine oxidase, subunit delta: BFS01_01070; sarcosine oxidase, subunit gamma: BFS01_01090. Alternatively: Sarcosine + Tetrahydrofolate + Oxygen <=> Glycine + 5,10-Methylenetetrahydrofolate + Hydrogen peroxide (R12967, EC 1.5.3.24). Catalysed by sarcosine oxidase, subunit alpha: BFS01_01075, BFS01_01080, BFS01_01085; sarcosine oxidase, subunit beta: BFS01_01065; sarcosine oxidase, subunit delta: BFS01_01070; sarcosine oxidase, subunit gamma: BFS01_01090.
4) Glycine <=> L-Serine. 5,10-Methylenetetrahydrofolate + Glycine + H2O <=> Tetrahydrofolate + L-Serine (R00945, EC 2.1.2.1). Catalysed by glycine hydroxymethyltransferase: glyA (BFS01_03725).
5) L-Serine <=> Pyruvate. L-Serine <=> Pyruvate + Ammonia (R00220, EC 4.3.1.17, 4.3.1.19). Catalysed by L-serine dehydratase: BFS01_05700; threonine dehydratase: BFS01_05100.

## Methylcitrate cycle (module M00982, partly present)
1) Oxaloacetate + Propanoyl-CoA <=> 2-Methylcitrate. Reaction R00931. No gene is listed for this step.
2) 2-Methylcitrate <=> 2-Methyl-trans-aconitate. Reaction R11263. No gene is listed for this step.
3) 2-Methyl-trans-aconitate <=> (Z)-But-2-ene-1,2,3-tricarboxylate. Reaction R11264. No gene is listed for this step.
4) (Z)-But-2-ene-1,2,3-tricarboxylate <=> (2S,3R)-3-Hydroxybutane-1,2,3-tricarboxylate. (2S,3R)-3-Hydroxybutane-1,2,3-tricarboxylate <=> (Z)-But-2-ene-1,2,3-tricarboxylate + H2O (R04425, EC 4.2.1.99). Catalysed by aconitate hydratase A / 2-methylisocitrate dehydratase: BFS01_00430.
5) (2S,3R)-3-Hydroxybutane-1,2,3-tricarboxylate <=> Succinate. (2S,3R)-3-Hydroxybutane-1,2,3-tricarboxylate <=> Pyruvate + Succinate (R00409, EC 4.1.3.30). Catalysed by isocitrate/methylisocitrate lyase: BFS01_07755.
6) Succinate <=> Fumarate. Reaction R02164 (BFS01_09070, BFS01_09065, BFS01_09080, BFS01_09075), as in step 8 of module M00009.
